Pathway: Nucleotide excision repair - Bacillus thuringiensis serovar kurstaki HD73
KEGG pathway btt03420
Organism: Bacillus thuringiensis serovar kurstaki HD73 (Prokaryotes > Bacteria > Bacilli > Bacillus)
The steps and any description are KEGG's general ones. This genome's genes are matched to them by orthology.
Class: Genetic Information Processing > Replication and repair

[Genes]
  HD73_0052: Transcription-repair-coupling factor [K03723; EC 5.6.2.4]
  HD73_5559: UvrABC system protein A [K03701]
  HD73_5560: UvrABC system protein B [K03702]
  HD73_4813: excinuclease ABC, C subunit [K03703]
  HD73_3169: hypothetical protein [K03657; EC 5.6.2.4]
  HD73_0348: ATP-dependent DNA helicase PcrA [K03657; EC 5.6.2.4]
  HD73_1194: UvrD/REP helicase [K03657; EC 5.6.2.4]
  HD73_1454: ATP-dependent DNA helicase, UvrD/REP [K03657; EC 5.6.2.4]
  HD73_4882: DNA polymerase I [K02335; EC 2.7.7.7]
  HD73_0349: DNA ligase, NAD-dependent [K01972; EC 6.5.1.2]
